Omega-3 fatty acid metabolism in Homo sapiens
Subsystem of blankName (saracardoso/Metabolic_Models), a genome-scale metabolic model of Homo sapiens. It holds 75 reactions and 53 genes.

- H+ + linolenoyl-CoA + NADPH + O2 => (6Z,9Z,12Z,15Z)-octadecatetraenoyl-CoA + 2 H2O + NADP+ in the cytosol. MAR02472 (EC 1.14.19.-), encoded by FADS2 or FADS1 or FADS3. Closed in the default model.
- (6Z,9Z,12Z,15Z)-octadecatetraenoyl-CoA + H+ + malonyl-CoA => 3-keto-eicosa-8,11,14,17-all-cis-tetraenoyl-CoA + CO2 + CoA in the cytosol. MAR02475 (EC 2.3.1.199), encoded by ELOVL5 or ELOVL1 or ELOVL4 or ELOVL3 or ELOVL7 or ELOVL6 or ELOVL2. PMID 10970790, 10970790. MetaNetX MNXR103792.
- 3-keto-eicosa-8,11,14,17-all-cis-tetraenoyl-CoA + H+ + NADPH => 3(S)-hydroxy-all-cis-8,11,14,17-eicosatetraenoyl-CoA + NADP+ in the cytosol. MAR02478 (EC 1.1.1.330), encoded by HSD17B12. PMID 10970790, 10970790. MetaNetX MNXR103794.
- 3(S)-hydroxy-all-cis-8,11,14,17-eicosatetraenoyl-CoA => eicosa-(2E,8Z,11Z,14Z,17Z)-pentaenoyl-CoA + H2O in the cytosol. MAR02480 (EC 4.2.1.134), encoded by HACD3 or HIGD2A or HACD1 or HACD4 or HACD2. PMID 10970790, 10970790. MetaNetX MNXR103795.
- eicosa-(2E,8Z,11Z,14Z,17Z)-pentaenoyl-CoA + H+ + NADPH => (8Z,11Z,14Z,17Z)-eicosatetraenoyl-CoA + NADP+ in the cytosol. MAR02482 (EC 1.3.1.93), encoded by TECR or TECRL. PMID 10970790, 10970790. MetaNetX MNXR103790.
- (8Z,11Z,14Z,17Z)-eicosatetraenoyl-CoA + H+ + NADPH + O2 => (5Z,8Z,11Z,14Z,17Z)-eicosapentaenoyl-CoA + 2 H2O + NADP+ in the cytosol. MAR02484 (EC 1.14.19.-), encoded by FADS2 or FADS1 or FADS3. Closed in the default model.
- (5Z,8Z,11Z,14Z,17Z)-eicosapentaenoyl-CoA + H+ + malonyl-CoA => 3-oxo-docosa-7,10,13,16,19-all-cis-pentaenoyl-CoA + CO2 + CoA in the cytosol. MAR02486 (EC 2.3.1.199), encoded by ELOVL5 or ELOVL1 or ELOVL4 or ELOVL3 or ELOVL7 or ELOVL6 or ELOVL2. PMID 10970790, 10970790. MetaNetX MNXR103797.
- 3-oxo-docosa-7,10,13,16,19-all-cis-pentaenoyl-CoA + H+ + NADPH => 3(S)-hydroxy-docosa-7,10,13,16,19-all-cis-pentaenoyl-CoA + NADP+ in the cytosol. MAR02489 (EC 1.1.1.330), encoded by HSD17B12. PMID 10970790, 10970790. MetaNetX MNXR103798.
- 3(S)-hydroxy-docosa-7,10,13,16,19-all-cis-pentaenoyl-CoA => 2-trans-7,10,13,16,19-all-cis-docosahexaenoyl-CoA + H2O in the cytosol. MAR02491 (EC 4.2.1.134), encoded by HACD3 or HIGD2A or HACD1 or HACD4 or HACD2. PMID 10970790, 10970790. MetaNetX MNXR103799.
- 2-trans-7,10,13,16,19-all-cis-docosahexaenoyl-CoA + H+ + NADPH => (7Z,10Z,13Z,16Z,19Z)-docosapentaenoyl-CoA + NADP+ in the cytosol. MAR02493 (EC 1.3.1.93), encoded by TECR or TECRL. PMID 10970790, 10970790. MetaNetX MNXR103796.
- (7Z,10Z,13Z,16Z,19Z)-docosapentaenoyl-CoA + H+ + NADPH + O2 => (4Z,7Z,10Z,13Z,16Z,19Z)-docosahexaenoyl-CoA + 2 H2O + NADP+ in the cytosol. MAR02495, no gene assigned. Closed in the default model.
- (7Z,10Z,13Z,16Z,19Z)-docosapentaenoyl-CoA + H+ + malonyl-CoA => 3-oxo-tetracosa-9,12,15,18,21-all-cis-pentaenoyl-CoA + CO2 + CoA in the cytosol. MAR02497 (EC 2.3.1.199), encoded by ELOVL5 or ELOVL1 or ELOVL4 or ELOVL3 or ELOVL7 or ELOVL6 or ELOVL2. PMID 10970790, 10970790. MetaNetX MNXR103801.
- 3-oxo-tetracosa-9,12,15,18,21-all-cis-pentaenoyl-CoA + H+ + NADPH => 3(S)-hydroxy-tetracosa-9,12,15,18,21-all-cis-pentaenoyl-CoA + NADP+ in the cytosol. MAR02499 (EC 1.1.1.330), encoded by HSD17B12. PMID 10970790, 10970790. MetaNetX MNXR103802.
- 3(S)-hydroxy-tetracosa-9,12,15,18,21-all-cis-pentaenoyl-CoA => 2-trans-9,12,15,18,21-all-cis-tetracosahexaenoyl-CoA + H2O in the cytosol. MAR02501 (EC 4.2.1.134), encoded by HACD3 or HIGD2A or HACD1 or HACD4 or HACD2. PMID 10970790, 10970790. MetaNetX MNXR103803.
- 2-trans-9,12,15,18,21-all-cis-tetracosahexaenoyl-CoA + H+ + NADPH => (9Z,12Z,15Z,18Z,21Z)-tetracosapentaenoyl-CoA + NADP+ in the cytosol. MAR02503 (EC 1.3.1.93), encoded by TECR or TECRL. PMID 10970790, 10970790. MetaNetX MNXR103800.
- (9Z,12Z,15Z,18Z,21Z)-tetracosapentaenoyl-CoA + H+ + NADH + O2 => (6Z,9Z,12Z,15Z,18Z,21Z)-tetracosahexaenoyl-CoA + 2 H2O + NAD+ in the cytosol. MAR02505 (EC 1.14.19.3), encoded by FADS2 or FADS1 or FADS3. Closed in the default model.
- (8Z,11Z,14Z,17Z)-eicosatetraenoyl-CoA + H+ + malonyl-CoA => 3-oxo-docosa-10,13,16,19-all-cis-tetraenoyl-CoA + CO2 + CoA in the cytosol. MAR02515 (EC 2.3.1.199), encoded by ELOVL5 or ELOVL1 or ELOVL4 or ELOVL3 or ELOVL7 or ELOVL6 or ELOVL2. PMID 10970790, 10970790. MetaNetX MNXR103821.
- 3-oxo-docosa-10,13,16,19-all-cis-tetraenoyl-CoA + H+ + NADPH => 3(S)-hydroxy-docosa-10,13,16,19-all-cis-tetraenoyl-CoA + NADP+ in the cytosol. MAR02516 (EC 1.1.1.330), encoded by HSD17B12. PMID 10970790, 10970790. MetaNetX MNXR103822.
- 3(S)-hydroxy-docosa-10,13,16,19-all-cis-tetraenoyl-CoA => H2O + trans,cis,cis,cis,cis-2,10,13,16,19-docosapentaenoyl-CoA in the cytosol. MAR02518 (EC 4.2.1.134), encoded by HACD3 or HIGD2A or HACD1 or HACD4 or HACD2. PMID 10970790, 10970790. MetaNetX MNXR103823.
- H+ + NADPH + trans,cis,cis,cis,cis-2,10,13,16,19-docosapentaenoyl-CoA => 10,13,16,19-docosatetraenoyl-CoA + NADP+ in the cytosol. MAR02520 (EC 1.3.1.93), encoded by TECR or TECRL. PMID 10970790, 10970790. MetaNetX MNXR103820.
- 10,13,16,19-docosatetraenoyl-CoA + H+ + malonyl-CoA => 3-oxo-tetracosa-12,15,18,21-all-cis-tetraenoyl-CoA + CO2 + CoA in the cytosol. MAR02522 (EC 2.3.1.199), encoded by ELOVL5 or ELOVL1 or ELOVL4 or ELOVL3 or ELOVL7 or ELOVL6 or ELOVL2. PMID 10970790, 10970790. MetaNetX MNXR103825.
- 3-oxo-tetracosa-12,15,18,21-all-cis-tetraenoyl-CoA + H+ + NADPH => 3(S)-hydroxy-tetracosa-12,15,18,21-all-cis-tetraenoyl-CoA + NADP+ in the cytosol. MAR02524 (EC 1.1.1.330), encoded by HSD17B12. PMID 10970790, 10970790. MetaNetX MNXR103826.
- 3(S)-hydroxy-tetracosa-12,15,18,21-all-cis-tetraenoyl-CoA => H2O + trans,cis,cis,cis,cis-2,12,15,18,21-tetracosapentaenoyl-CoA in the cytosol. MAR02526 (EC 4.2.1.134), encoded by HACD3 or HIGD2A or HACD1 or HACD4 or HACD2. PMID 10970790, 10970790. MetaNetX MNXR103827.
- H+ + NADPH + trans,cis,cis,cis,cis-2,12,15,18,21-tetracosapentaenoyl-CoA => 12,15,18,21-tetracosatetraenoyl-CoA + NADP+ in the cytosol. MAR02528 (EC 1.3.1.93), encoded by TECR or TECRL. PMID 10970790, 10970790. MetaNetX MNXR103824.
- (6Z,9Z,12Z,15Z,18Z,21Z)-tetracosahexaenoyl-CoA + O2 => delta2-THA-CoA + H2O2 in the peroxisome. MAR02510 (EC 1.3.3.6), encoded by ACOX3 or ACOX1. PMID 11734209, 11734209.
- delta2-THA-CoA + H2O => 3-hydroxy-THA-CoA in the peroxisome. MAR02511 (EC 4.2.1.17), encoded by HADHA and EHHADH and ECI1 and ECI2. PMID 11734209, 11734209.
- 3-hydroxy-THA-CoA + NAD+ => 3-keto-THA-CoA + H+ + NADH in the peroxisome. MAR02512 (EC 1.1.1.35, 1.1.1.211), encoded by ACAA1 and EHHADH and HSD17B4. PMID 11734209, 11734209.
- 3-keto-THA-CoA + CoA => (4Z,7Z,10Z,13Z,16Z,19Z)-docosahexaenoyl-CoA + acetyl-CoA in the peroxisome. MAR02513 (EC 2.3.1.16), encoded by ACAA1 and MYO5B. PMID 11734209, 11734209. KEGG R07937.
- H+ + linolenoyl-CoA + malonyl-CoA => 3-oxoeicosa-cis,cis,cis-11,14,17-trienoyl-CoA + CO2 + CoA in the cytosol. MAR02530 (EC 2.3.1.199), encoded by ELOVL5 or ELOVL1 or ELOVL4 or ELOVL3 or ELOVL7 or ELOVL6 or ELOVL2. PMID 10970790, 10970790. MetaNetX MNXR103812.
- 3-oxoeicosa-cis,cis,cis-11,14,17-trienoyl-CoA + H+ + NADPH => (3S)-hydroxy-eicosa-cis,cis,cis-11,14,17-trienoyl-CoA + NADP+ in the cytosol. MAR02533 (EC 1.1.1.330), encoded by HSD17B12. PMID 10970790, 10970790. MetaNetX MNXR103813.
- (3S)-hydroxy-eicosa-cis,cis,cis-11,14,17-trienoyl-CoA => H2O + trans,cis,cis,cis-2,11,14,17-eicosatetraenoyl-CoA in the cytosol. MAR02535 (EC 4.2.1.134), encoded by HACD3 or HIGD2A or HACD1 or HACD4 or HACD2. PMID 10970790, 10970790. MetaNetX MNXR103814.
- H+ + NADPH + trans,cis,cis,cis-2,11,14,17-eicosatetraenoyl-CoA => (11Z,14Z,17Z)-eicosatrienoyl-CoA + NADP+ in the cytosol. MAR02537 (EC 1.3.1.93), encoded by TECR or TECRL. PMID 10970790, 10970790. MetaNetX MNXR103815.
- (11Z,14Z,17Z)-eicosatrienoyl-CoA + H+ + malonyl-CoA => 3-oxo-docosa-13,16,19-all-cis-trienoyl-CoA + CO2 + CoA in the cytosol. MAR02540 (EC 2.3.1.199), encoded by ELOVL5 or ELOVL1 or ELOVL4 or ELOVL3 or ELOVL7 or ELOVL6 or ELOVL2. PMID 10970790, 10970790. MetaNetX MNXR103821.
- 3-oxo-docosa-13,16,19-all-cis-trienoyl-CoA + H+ + NADPH => 3(S)-hydroxy-docosa-13,16,19-all-cis-trienoyl-CoA + NADP+ in the cytosol. MAR02541 (EC 1.1.1.330), encoded by HSD17B12. PMID 10970790, 10970790. MetaNetX MNXR103822.
- 3(S)-hydroxy-docosa-13,16,19-all-cis-trienoyl-CoA => H2O + trans,cis,cis,cis-2,13,16,19-docosatetraenoyl-CoA in the cytosol. MAR02542 (EC 4.2.1.134), encoded by HACD3 or HIGD2A or HACD1 or HACD4 or HACD2. PMID 10970790, 10970790. MetaNetX MNXR103823.
- H+ + NADPH + trans,cis,cis,cis-2,13,16,19-docosatetraenoyl-CoA => 13,16,19-docosatrienoyl-CoA + NADP+ in the cytosol. MAR02543 (EC 1.3.1.93), encoded by TECR or TECRL. PMID 10970790, 10970790. MetaNetX MNXR103820.
- EPA + O2 => 5(S)-HpEPE in the cytosol. MAR02544 (EC 1.13.11.34), encoded by ALOX5. PMID 10617998. MetaNetX MNXR103921.
- 5(S)-HEPE + H2O <=> 5(S)-HpEPE + 2 H+ in the cytosol. MAR02545, no gene assigned. PMID 6330066. MetaNetX MNXR103927.
- 5(S)-HpEPE <=> H2O + leukotriene A5 in the cytosol. MAR02549, no gene assigned. PMID 8847485. MetaNetX MNXR103922.
- H2O + leukotriene A5 => 5,12-dihydroxy-(6E)-LTB5 in the cytosol. MAR02550, no gene assigned. PMID 8847485. MetaNetX MNXR103926.
- H2O + leukotriene A5 <=> leukotriene B5 in the cytosol. MAR02551 (EC 3.3.2.6), encoded by LTA4H. PMID 6330066, 6096400. MetaNetX MNXR103925.
- H+ + leukotriene B5 + NADPH + O2 => 20-hydroxy-LTB5 + H2O + NADP+ in the cytosol. MAR02553 (EC 1.14.13.30), encoded by CYP4F11 or CYP4F22 or CYP4F2 or CYP4F8 or CYP4F3. PMID 8847485. MetaNetX MNXR103937.
- GSH + leukotriene A5 <=> leukotriene C5 in the cytosol. MAR02552 (EC 4.4.1.20), encoded by LTC4S. PMID 6096400, 6330066. MetaNetX MNXR103929.
- H2O + leukotriene C5 <=> glutamate + leukotriene D5 in the cytosol. MAR02556 (EC 2.3.2.2), encoded by GGT5 or GGT1 or GGTLC2 or GGT7 or GGT2P or GGT6 or GGTLC3. PMID 6096400, 6330066. MetaNetX MNXR103928.
- 5(S)-HEPE + NADP+ <=> 5-oxo-EPE + H+ + NADPH in the cytosol. MAR02546 (EC 1.1.1.184), encoded by DHRS4 or CBR1 or CBR3. PMID 8847485. MetaNetX MNXR103935.
- 5(S)-HEPE + NADP+ <=> 5-oxo-EPE + H+ + NADPH in the peroxisome. MAR02548 (EC 1.1.1.184), encoded by DHRS4 or CBR1 or CBR3. PMID 8847485. MetaNetX MNXR103935.
- H+ + leukotriene B5 + NADPH + O2 => 20-hydroxy-LTB5 + H2O + NADP+ in the endoplasmic reticulum. MAR02555 (EC 1.14.13.30), encoded by CYP4F11 or CYP4F22 or CYP4F2 or CYP4F8 or CYP4F3. PMID 8847485. MetaNetX MNXR103937.
- EPA + O2 => 15(R)-HpEPE in the cytosol. MAR02557 (EC 1.14.99.1), encoded by PTGS2 or PTGS1. PMID 11034610. MetaNetX MNXR103923.
- 15(R)-HpEPE => 15(S)-HpEPE in the cytosol. MAR02558, no gene assigned. Closed in the default model.
- 15(R)-HEPE + H2O <=> 15(R)-HpEPE + 2 H+ in the cytosol. MAR02560, no gene assigned.
- 15(S)-HEPE + H2O => 15(S)-HpEPE + 2 H+ in the cytosol. MAR02559, no gene assigned. PMID 11034610. MetaNetX MNXR103924. Closed in the default model.
- 15(R)-HEPE + O2 => 5(S),6(S)-epoxy-15(R)-HEPE + H2O in the cytosol. MAR02561 (EC 1.13.11.34), encoded by ALOX5. MetaNetX MNXR103931.
- 5(S),6(S)-epoxy-15(R)-HEPE + H2O => 15-epi-lipoxin B5 in the cytosol. MAR02562 (EC 3.3.2.9, 3.3.2.10), encoded by EPHX2 or EPHX1. PMID 11034610. MetaNetX MNXR103933.
- 5(S),6(S)-epoxy-15(R)-HEPE + H2O => 15-epi-lipoxin A5 in the cytosol. MAR02563 (EC 3.3.2.9, 3.3.2.10), encoded by EPHX2 or EPHX1. PMID 11034610. MetaNetX MNXR103934.
- EPA + O2 => 5(S)-HpEPE in the nucleus. MAR02565 (EC 1.13.11.34), encoded by ALOX5. PMID 10617998. MetaNetX MNXR103921.
- EPA + O2 => 15(R)-HpEPE in the nucleus. MAR02566 (EC 1.14.99.1), encoded by PTGS2 or PTGS1. PMID 11034610. MetaNetX MNXR103923.
- 15(R)-HEPE + H2O <=> 15(R)-HpEPE + 2 H+ in the nucleus. MAR02567, no gene assigned.
- 15(R)-HEPE + O2 => 5(S),6(S)-epoxy-15(R)-HEPE + H2O in the nucleus. MAR02568 (EC 1.13.11.34), encoded by ALOX5. PMID 11034610. MetaNetX MNXR103931.
- EPA + O2 => 15(R)-HpEPE in the endoplasmic reticulum. MAR02570 (EC 1.14.99.1), encoded by PTGS2 or PTGS1. PMID 11034610. MetaNetX MNXR103923.
- 15(R)-HEPE + H2O <=> 15(R)-HpEPE + 2 H+ in the endoplasmic reticulum. MAR02571, no gene assigned.
- 15(R)-HEPE + O2 => 5(S),6(S)-epoxy-15(R)-HEPE + H2O in the endoplasmic reticulum. MAR02572 (EC 1.13.11.34), encoded by ALOX5. PMID 11034610. MetaNetX MNXR103931.
- 5(S),6(S)-epoxy-15(R)-HEPE + H2O => 15-epi-lipoxin A5 in the endoplasmic reticulum. MAR02573 (EC 3.3.2.9, 3.3.2.10), encoded by EPHX2 or EPHX1. PMID 11034610. MetaNetX MNXR103934.
- 5(S),6(S)-epoxy-15(R)-HEPE + H2O => 15-epi-lipoxin B5 in the endoplasmic reticulum. MAR02574 (EC 3.3.2.9, 3.3.2.10), encoded by EPHX2 or EPHX1. PMID 11034610. MetaNetX MNXR103933.
- EPA + O2 => 15(R)-HpEPE in the peroxisome. MAR02576 (EC 1.14.99.1), encoded by PTGS2 or PTGS1. PMID 11034610. MetaNetX MNXR103923.
- 15(R)-HEPE + H2O <=> 15(R)-HpEPE + 2 H+ in the peroxisome. MAR02577, no gene assigned.
- 15(R)-HEPE + O2 => 5(S),6(S)-epoxy-15(R)-HEPE + H2O in the peroxisome. MAR02578 (EC 1.13.11.34), encoded by ALOX5. MetaNetX MNXR103931.
- 5(S),6(S)-epoxy-15(R)-HEPE + H2O => 15-epi-lipoxin A5 in the peroxisome. MAR02579 (EC 3.3.2.9, 3.3.2.10), encoded by EPHX2 or EPHX1. PMID 11034610. MetaNetX MNXR103934.
- 5(S),6(S)-epoxy-15(R)-HEPE + H2O => 15-epi-lipoxin B5 in the peroxisome. MAR02580 (EC 3.3.2.9, 3.3.2.10), encoded by EPHX2 or EPHX1. PMID 11034610. MetaNetX MNXR103933.
- EPA + H+ + NADPH + 2 O2 => H2O + NADP+ + PGH3 in the cytosol. MAR02581 (EC 1.14.99.1), encoded by PTGS2 or PTGS1 or TBCB. Closed in the default model.
- PGH3 => prostaglandin E3 in the cytosol. MAR02583 (EC 5.3.99.3), encoded by PTGES3 or PTGES2 or PTGES. PMID 12234478. MetaNetX MNXR103930. Closed in the default model.
- EPA + H+ + NADPH + 2 O2 => H2O + NADP+ + PGH3 in the nucleus. MAR02582 (EC 1.14.99.1), encoded by PTGS2 or PTGS1 or TBCB. Closed in the default model.
- PGH3 => prostaglandin E3 in the nucleus. MAR02584 (EC 5.3.99.3), encoded by PTGES3 or PTGES2 or PTGES. PMID 12234478. MetaNetX MNXR103930. Closed in the default model.
- (18R)-HEPE + O2 => 5,6-epoxy,(18R)-HEPE + H2O in the cytosol. MAR02586 (EC 1.13.11.34), encoded by ALOX5. MetaNetX MNXR103936.
- 5,12,18R-TriHEPE <=> 5,6-epoxy,(18R)-HEPE + H2O in the cytosol. MAR02587, no gene assigned. PMID 11034610. MetaNetX MNXR103932.
- (18R)-hydroxy-(5Z,8Z,11Z,14Z,16E)-eicosapentaenoic acid + O2 <=> 5,6-epoxy,(18R)-HEPE + H2O in the cytosol. MAR02588 (EC 1.13.11.34), encoded by ALOX5. PMID 11034610. MetaNetX MNXR103936.